glycolysis I (from glucose 6-phosphate) in an organism or community that the file does not name
Subsystem of Pelethosoma_sp944332155_corn_gapFilled_adapted (ParkinsonLab/Chicken_microbiome), a genome-scale metabolic model of an organism or community that the file does not name. It holds 14 reactions and 5 genes.

1. ATP:pyruvate 2-O-phosphotransferase (rxn00148_c0), EC 2.7.1.40
   H+ + ADP + Phosphoenolpyruvate => ATP + Pyruvate  (cytosol)
   Genes: k141_135_3_1373 or k141_237_8609_7206

2. GTP:pyruvate 2-O-phosphotransferase (rxn00304_c0), EC 2.7.1.40
   H+ + Phosphoenolpyruvate + GDP => Pyruvate + GTP  (cytosol)
   Genes: k141_135_3_1373 or k141_237_8609_7206

3. CTP:pyruvate 2-O-phosphotransferase (rxn00411_c0), EC 2.7.1.40
   H+ + Phosphoenolpyruvate + CDP => Pyruvate + CTP  (cytosol)
   Genes: k141_135_3_1373 or k141_237_8609_7206

4. UTP:pyruvate 2-O-phosphotransferase (rxn00460_c0), EC 2.7.1.40
   H+ + Phosphoenolpyruvate + UDP => Pyruvate + UTP  (cytosol)
   Genes: k141_135_3_1373 or k141_237_8609_7206

5. ITP:pyruvate 2-O-phosphotransferase (rxn00517_c0), EC 2.7.1.40
   H+ + Phosphoenolpyruvate + IDP => Pyruvate + ITP  (cytosol)
   Genes: k141_135_3_1373 or k141_237_8609_7206

6. D-fructose-1,6-bisphosphate D-glyceraldehyde-3-phosphate-lyase (glycerone-phosphate-forming) (rxn00786_c0), EC 4.1.2.13, 4.1.2.7
   D-fructose-1,6-bisphosphate <=> Glyceraldehyde3-phosphate + Glycerone-phosphate  (cytosol)
   Genes: k141_248_25111_25962

7. Sedoheptulose 1,7-bisphosphate D-glyceraldehyde-3-phosphate-lyase (rxn01334_c0), EC 4.1.2.13, 4.1.2.7
   Sedoheptulose 1,7-bisphosphate <=> D-Erythrose4-phosphate + Glycerone-phosphate  (cytosol)
   Genes: k141_248_25111_25962

8. D-Fructose 1-phosphate D-glyceraldehyde-3-phosphate-lyase (rxn01870_c0), EC 4.1.2.13, 4.1.2.7
   D-fructose-1-phosphate <=> D-Glyceraldehyde + Glycerone-phosphate  (cytosol)
   Genes: k141_248_25111_25962

9. beta-D-fructose-1,6-bisphosphate D-glyceraldehyde-3-phosphate-lyase (glycerone-phosphate-forming) (rxn15116_c0), EC 4.1.2.13, 4.1.2.7
   1,6-di-O-phosphonato-beta-D-fructofuranose <=> Glyceraldehyde3-phosphate + Glycerone-phosphate  (cytosol)
   Genes: k141_248_25111_25962

10. dATP:pyruvate 2-O-phosphotransferase (rxn00840_c0), EC 2.7.1.40
   H+ + Phosphoenolpyruvate + dADP => Pyruvate + dATP  (cytosol)
   Genes: k141_135_3_1373 or k141_237_8609_7206

11. 2-Phospho-D-glycerate 2,3-phosphomutase (rxn01106_c0), EC 5.4.2.12
   2-Phospho-D-glycerate <=> 3-Phosphoglycerate  (cytosol)
   Genes: k141_122_665_2158

12. ATP:3-phospho-D-glycerate 1-phosphotransferase (rxn01100_c0), EC 2.7.2.3
   ATP + 3-Phosphoglycerate <=> ADP + 1,3-Bisphospho-D-glycerate  (cytosol)
   Genes: k141_129_1892_3070

13. dGTP:pyruvate 2-O-phosphotransferase (rxn01354_c0), EC 2.7.1.40
   H+ + Phosphoenolpyruvate + dGDP => Pyruvate + dGTP  (cytosol)
   Genes: k141_135_3_1373 or k141_237_8609_7206

14. NTP:pyruvate O2-phosphotransferase (rxn01667_c0), EC 2.7.1.40
   H+ + Phosphoenolpyruvate + NDP => Pyruvate + NTP  (cytosol)
   Genes: k141_135_3_1373 or k141_237_8609_7206